AGORA2 Campylobacter coli 1148: Glycerophospholipid metabolism (part 1 of 2)
Organism: Campylobacter coli 1148
138 reactions and 36 genes.

1. S-adenosylhomocysteine nucleosidase (AHCYSNS), EC 3.2.2.9
   S-Adenosyl-L-homocysteine + Water -> Adenine + S-Ribosyl-L-homocysteine  (cytosol)

2. 14-methyl-hexa-decanoyl-ACP[acyl-carrier-protein] transferase (AIHPDCOATA), EC 2.3.1.180
   14-methyl-hexa-decanoyl-ACP + Coenzyme A <-> acyl carrier protein + fa12coa,Anteiso-C17:0 CoA Anteisoheptadecanoyl-CoA  (cytosol)
   Genes: fabD [WP_002787466.1] or CCO25_RS01225
   MetaNetX MNXR53361

3. 2-methylbutanoyl-CoA[acyl-carrier-protein] transferase (2MBCOATA), EC 2.3.1.180
   2-methylbutanoyl-CoA(4-) + acyl carrier protein <-> 2-methylbutanoyl-ACP,2-methylbutyryl-ACP + Coenzyme A  (cytosol)
   Genes: CCO25_RS01225 or fabD [WP_002787466.1]
   MetaNetX MNXR53357

4. 12-methyl-tetra-decanoyl-ACP[acyl-carrier-protein] transferase (AIPDCOATA), EC 2.3.1.180
   12-methyl-tetra-decanoyl-ACP + Coenzyme A <-> acyl carrier protein + fa4coa,Anteiso-C15:0 CoA Anteisopentadecanoyl-CoA  (cytosol)
   Genes: fabD [WP_002787466.1] or CCO25_RS01225
   MetaNetX MNXR53360

5. 2-methylpropionyl-CoA[acyl-carrier-protein] transferase (IBCOATA), EC 2.3.1.180
   acyl carrier protein + isobutyryl-CoA(4-) <-> 2-methylpropionyl-ACP,isobutyryl-ACP + Coenzyme A  (cytosol)
   Genes: fabD [WP_002787466.1] or CCO25_RS01225
   MetaNetX MNXR53359

6. 14-methyl-pentadecanoyl-ACP[acyl-carrier-protein] transferase (IHDCOATA), EC 2.3.1.180
   14-methyl-pentadecanoyl-ACP + Coenzyme A <-> acyl carrier protein + fa6coa,Iso-C16:0 CoA Isohexadecanoyl-CoA  (cytosol)
   Genes: CCO25_RS01225 or fabD [WP_002787466.1]
   MetaNetX MNXR53365

7. 15-methyl-hexa-decanoyl-ACP[acyl-carrier-protein] transferase (IHPDCOATA), EC 2.3.1.180
   15-methyl-hexa-decanoyl-ACP + Coenzyme A <-> acyl carrier protein + fa11coa, Iso-C17:0 CoA Isoheptadecanoyl-CoA  (cytosol)
   Genes: CCO25_RS01225 or fabD [WP_002787466.1]
   MetaNetX MNXR53363

8. 13-methyl-tetra-decanoyl-ACP[acyl-carrier-protein] transferase (IPDCOATA), EC 2.3.1.180
   13-methyl-tetra-decanoyl-ACP + Coenzyme A <-> acyl carrier protein + fa3coa,Iso-C15:0 CoA Isopentadecanoyl-CoA  (cytosol)
   Genes: fabD [WP_002787466.1] or CCO25_RS01225
   MetaNetX MNXR53362

9. 12-methyl-tridecanoyl-ACP[acyl-carrier-protein] transferase (ITDCOATA), EC 2.3.1.180
   12-methyl-tridecanoyl-ACP + Coenzyme A <-> acyl carrier protein + fa1coa,Iso-C14:0 CoA Isotetradecanoyl-CoA  (cytosol)
   Genes: CCO25_RS01225 or fabD [WP_002787466.1]
   MetaNetX MNXR53364

10. 3-methylbutanoyl-CoA[acyl-carrier-protein] transferase (IVCOATA), EC 2.3.1.180
   acyl carrier protein + Isovaleryl-CoA <-> 3-methylbutanoyl-ACP,isovaleryl-ACP + Coenzyme A  (cytosol)
   Genes: CCO25_RS01225 or fabD [WP_002787466.1]
   MetaNetX MNXR53358

11. Malonyl CoAacyl carrier protein S malonyltransferase (MACPMT)
   acyl carrier protein + Malonyl-CoA -> Coenzyme A + Malonyl-[acyl-carrier protein]  (cytosol)
   Genes: fabD [WP_002787466.1] or CCO25_RS01225

12. hexadecanoyl-ACP[acyl-carrier-protein] transferase (PMTCOATA), EC 2.3.1.180
   Coenzyme A + Palmitoyl-ACP (n-C16:0ACP) <-> acyl carrier protein + Palmitoyl-CoA (n-C16:0CoA)  (cytosol)
   Genes: fabD [WP_002787466.1] or CCO25_RS01225
   MetaNetX MNXR78083

13. stearyl-ACP[acyl-carrier-protein] transferase (STCOATA), EC 2.3.1.180
   Coenzyme A + Octadecanoyl-ACP (n-C18:0ACP) <-> acyl carrier protein + Stearoyl-CoA (n-C18:0CoA)  (cytosol)
   Genes: fabD [WP_002787466.1] or CCO25_RS01225
   MetaNetX MNXR53368

14. tetradecanoyl-ACP[acyl-carrier-protein] transferase (TDCOATA), EC 2.3.1.180
   Coenzyme A + Myristoyl-ACP (n-C14:0ACP) <-> acyl carrier protein + Tetradecanoyl-CoA (n-C14:0CoA)  (cytosol)
   Genes: fabD [WP_002787466.1] or CCO25_RS01225
   MetaNetX MNXR53366

15. myristoyl-1-acylglycerol-3-phosphate O-acyltransferase (ACOAAGPAT140), EC 2.3.1.51
   1-tetradecanoyl-sn-glycerol 3-phosphate + Tetradecanoyl-CoA (n-C14:0CoA) -> Coenzyme A + 1,2-ditetradecanoyl-sn-glycerol 3-phosphate  (cytosol)
   Genes: WP_025431522.1 or CCO25_RS06830
   MetaNetX MNXR94333

16. CDP-diacylglycerol synthetase (n-C14:0) (DASYN140), EC 2.7.7.41
   CTP + proton + 1,2-ditetradecanoyl-sn-glycerol 3-phosphate -> CDP-1,2-ditetradecanoylglycerol + Diphosphate  (cytosol)
   Genes: CCO25_RS07845 or WP_002799735.1
   MetaNetX MNXR82152

17. Phosphatidylglycerol synthase (n-C14:0) (PGSA140), EC 2.7.8.5
   CDP-1,2-ditetradecanoylglycerol + Glycerol 3-phosphate -> CMP + proton + Phosphatidylglycerophosphate (ditetradecanoyl, n-C14:0)  (cytosol)
   Genes: pgsA [WP_002777068.1] or CCO25_RS04430
   MetaNetX MNXR69693

18. phosphatidylglycerol phosphate phosphatase (n-C14:0) (PGPP140), EC 3.1.3.27
   Water + Phosphatidylglycerophosphate (ditetradecanoyl, n-C14:0) -> Phosphatidylglycerol (ditetradecanoyl, n-C14:0) + hydrogenphosphate  (cytosol)
   Genes: CCO25_RS05285 or WP_002793430.1
   MetaNetX MNXR94243

19. Phosphatidylserine syntase (n-C14:0) (PSSA140), EC 2.7.8.8
   CDP-1,2-ditetradecanoylglycerol + L-serine -> CMP + proton + phosphatidylserine (ditetradecanoyl, n-C14:0)  (cytosol)
   Genes: pssA [WP_002777189.1] or CCO25_RS08650
   MetaNetX MNXR69813

20. Phosphatidylserine decarboxylase (n-C14:0) (PSD140), EC 4.1.1.65
   proton + phosphatidylserine (ditetradecanoyl, n-C14:0) -> Carbon dioxide + phosphatidylethanolamine (ditetradecanoyl, n-C14:0)  (cytosol)
   Genes: FOC43_RS03415 [WP_002776781.1] or CCO25_RS00765 or WP_002790132.1
   MetaNetX MNXR69802

21. stearoyl-1-acylglycerol-3-phosphate O-acyltransferase (ACOAAGPAT180), EC 2.3.1.51
   1-octadecanoyl-sn-glycerol 3-phosphate + Stearoyl-CoA (n-C18:0CoA) -> Coenzyme A + 1,2-dioctadecanoyl-sn-glycerol 3-phosphate  (cytosol)
   Genes: CCO25_RS06830 or WP_025431522.1
   MetaNetX MNXR94334

22. CDP-diacylglycerol synthetase (n-C18:0) (DASYN180), EC 2.7.7.41
   CTP + proton + 1,2-dioctadecanoyl-sn-glycerol 3-phosphate -> CDP-1,2-dioctadecanoylglycerol + Diphosphate  (cytosol)
   Genes: WP_002799735.1 or CCO25_RS07845
   MetaNetX MNXR82154

23. Phosphatidylglycerol synthase (n-C18:0) (PGSA180), EC 2.7.8.5
   CDP-1,2-dioctadecanoylglycerol + Glycerol 3-phosphate -> CMP + proton + Phosphatidylglycerophosphate (dioctadecanoyl, n-C18:0)  (cytosol)
   Genes: CCO25_RS04430 or pgsA [WP_002777068.1]
   MetaNetX MNXR69698

24. phosphatidylglycerol phosphate phosphatase (n-C18:0) (PGPP180), EC 3.1.3.27
   Water + Phosphatidylglycerophosphate (dioctadecanoyl, n-C18:0) -> Phosphatidylglycerol (dioctadecanoyl, n-C18:0) + hydrogenphosphate  (cytosol)
   Genes: CCO25_RS05285 or WP_002793430.1
   MetaNetX MNXR69686

25. stearoyl-cardiolipin synthase (CLPNS180), EC 2.7.8.-
   2 Phosphatidylglycerol (dioctadecanoyl, n-C18:0) <-> cardiolipin (tetraoctadecanoyl, n-C18:0) + Glycerol  (cytosol)
   MetaNetX MNXR80555

26. anteisoheptadecanoyl-cardiolipin synthase (CLPNSAI17), EC 2.7.8.-
   2 Phosphatidylglycerol (14-methyl-hexadecanoyl, anteiso-C17) <-> cardiolipin (14-methyl-hexadecanoyl, anteiso-C17) + Glycerol  (cytosol)
   MetaNetX MNXR80557

27. isoheptadecanoyl-cardiolipin synthase (CLPNSI17), EC 2.7.8.-
   2 Phosphatidylglycerol (15-methyl-hexadecanoyl, iso-C17) <-> cardiolipin (15-methyl-hexadecanoyl, iso-C17) + Glycerol  (cytosol)
   MetaNetX MNXR80556

28. Phosphatidylserine syntase (n-C18:0) (PSSA180), EC 2.7.8.8
   CDP-1,2-dioctadecanoylglycerol + L-serine -> CMP + proton + phosphatidylserine (dioctadecanoyl, n-C18:0)  (cytosol)
   Genes: CCO25_RS08650 or pssA [WP_002777189.1]
   MetaNetX MNXR69817

29. Phosphatidylserine decarboxylase (n-C18:0) (PSD180), EC 4.1.1.65
   proton + phosphatidylserine (dioctadecanoyl, n-C18:0) -> Carbon dioxide + phosphatidylethanolamine (dioctadecanoyl, n-C18:0)  (cytosol)
   Genes: WP_002790132.1 or FOC43_RS03415 [WP_002776781.1] or CCO25_RS00765
   MetaNetX MNXR69806

30. palmitoyl-1-acylglycerol-3-phosphate O-acyltransferase (ACOAAGPAT160), EC 2.3.1.51
   1-hexadecanoyl-sn-glycerol 3-phosphate + Palmitoyl-CoA (n-C16:0CoA) -> Coenzyme A + 1,2-dihexadecanoyl-sn-glycerol 3-phosphate  (cytosol)
   Genes: WP_025431522.1 or CCO25_RS06830
   MetaNetX MNXR94332

31. CDP-diacylglycerol synthetase (n-C16:0) (DASYN160), EC 2.7.7.41
   CTP + proton + 1,2-dihexadecanoyl-sn-glycerol 3-phosphate -> CDP-1,2-dihexadecanoylglycerol + Diphosphate  (cytosol)
   Genes: WP_002799735.1 or CCO25_RS07845
   MetaNetX MNXR82153

32. Phosphatidylglycerol synthase (n-C16:0) (PGSA160), EC 2.7.8.5
   CDP-1,2-dihexadecanoylglycerol + Glycerol 3-phosphate -> CMP + proton + Phosphatidylglycerophosphate (dihexadecanoyl, n-C16:0)  (cytosol)
   Genes: CCO25_RS04430 or pgsA [WP_002777068.1]
   MetaNetX MNXR69695

33. phosphatidylglycerol phosphate phosphatase (n-C16:0) (PGPP160), EC 3.1.3.27
   Water + Phosphatidylglycerophosphate (dihexadecanoyl, n-C16:0) -> Phosphatidylglycerol (dihexadecanoyl, n-C16:0) + hydrogenphosphate  (cytosol)
   Genes: CCO25_RS05285 or WP_002793430.1
   MetaNetX MNXR69683

34. Phosphatidylserine syntase (n-C16:0) (PSSA160), EC 2.7.8.8
   CDP-1,2-dihexadecanoylglycerol + L-serine -> CMP + proton + phosphatidylserine (dihexadecanoyl, n-C16:0)  (cytosol)
   Genes: pssA [WP_002777189.1] or CCO25_RS08650
   MetaNetX MNXR69815

35. Phosphatidylserine decarboxylase (n-C16:0) (PSD160), EC 4.1.1.65
   proton + phosphatidylserine (dihexadecanoyl, n-C16:0) -> Carbon dioxide + phosphatidylethanolamine (dihexadecanoyl, n-C16:0)  (cytosol)
   Genes: CCO25_RS00765 or FOC43_RS03415 [WP_002776781.1] or WP_002790132.1
   MetaNetX MNXR69804

36. isotetradecanoyl-1-acylglycerol-3-phosphate O-acyltransferase (ACOAAGPATI14), EC 2.3.1.51
   1-isotetradecanoyl-sn-glycerol 3-phosphate (12-methyl-tridecanoyl, iso-C14) + fa1coa,Iso-C14:0 CoA Isotetradecanoyl-CoA -> Coenzyme A + proton + 1,2-diisotetradecanoyl-sn-glycerol 3-phosphate (12-methyl-tridecanoyl, iso-C14)  (cytosol)
   Genes: CCO25_RS06830 or WP_025431522.1
   MetaNetX MNXR28673

37. isotetradecanoyl-phosphatidate cytidylyltransferase (DASYNI14), EC 2.7.7.41
   CTP + proton + 1,2-diisotetradecanoyl-sn-glycerol 3-phosphate (12-methyl-tridecanoyl, iso-C14) -> CDP-1,2-diisotetradecanoylglycerol (12-methyl-tridecanoyl, iso-C14) + Diphosphate  (cytosol)
   Genes: WP_002799735.1 or CCO25_RS07845
   MetaNetX MNXR80503

38. isotetradecanoyl-CDPdiacylglycerolsn-glycerol-3-phosphate 3-phosphatidyltransferase (PGSAI14), EC 2.7.8.5
   CDP-1,2-diisotetradecanoylglycerol (12-methyl-tridecanoyl, iso-C14) + Glycerol 3-phosphate -> CMP + proton + Phosphatidylglycerophosphate (12-methyltridecanoyl, iso-C14)  (cytosol)
   Genes: CCO25_RS04430 or pgsA [WP_002777068.1]
   MetaNetX MNXR28718

39. isotetradecanoyl-Phosphatidylglycerophosphate phosphohydrolase (PGPPI14), EC 3.1.3.27
   Water + Phosphatidylglycerophosphate (12-methyltridecanoyl, iso-C14) -> Phosphatidylglycerol (12-methyltridecanoyl, iso-C14) + hydrogenphosphate  (cytosol)
   Genes: WP_002793430.1 or CCO25_RS05285
   MetaNetX MNXR28724

40. isotetradecanoyl-CDPdiacylglycerol-serine O-phosphatidyltransferase (PSSAI14), EC 2.7.8.8
   CDP-1,2-diisotetradecanoylglycerol (12-methyl-tridecanoyl, iso-C14) + L-serine -> CMP + proton + Phosphatidylserine (12-methyl-tridecanoyl, iso-C14)  (cytosol)
   Genes: CCO25_RS08650 or pssA [WP_002777189.1]
   MetaNetX MNXR28685

41. isotetradecanoyl-phosphatidylserine decarboxylase (PSDI14), EC 4.1.1.65
   proton + Phosphatidylserine (12-methyl-tridecanoyl, iso-C14) -> Carbon dioxide + Phosphatidylethanolamine (12-methyl-tridecanoyl, iso-C14)  (cytosol)
   Genes: FOC43_RS03415 [WP_002776781.1] or CCO25_RS00765 or WP_002790132.1
   MetaNetX MNXR28691

42. isotetradecanoyl-glycerol-3-phosphate O-acyltransferase (G3PATI14), EC 2.3.1.15
   Glycerol 3-phosphate + proton + fa1coa,Iso-C14:0 CoA Isotetradecanoyl-CoA -> 1-isotetradecanoyl-sn-glycerol 3-phosphate (12-methyl-tridecanoyl, iso-C14) + Coenzyme A  (cytosol)
   Genes: plsY [WP_002778250.1] or (CCO25_RS02355 and CCO25_RS08225)
   MetaNetX MNXR28664

43. isopentadecanoyl-1-acylglycerol-3-phosphate O-acyltransferase (ACOAAGPATI15), EC 2.3.1.51
   1-isopentadecanoyl-sn-glycerol 3-phosphate (13-methyl-tetradecanoyl, iso-C15) + fa3coa,Iso-C15:0 CoA Isopentadecanoyl-CoA -> Coenzyme A + proton + 1,2-diisopentadecanoyl-sn-glycerol 3-phosphate (13-methyl-tetradecanoyl, iso-C15)  (cytosol)
   Genes: CCO25_RS06830 or WP_025431522.1
   MetaNetX MNXR28674

44. isopentadecanoyl-phosphatidate cytidylyltransferase (DASYNI15), EC 2.7.7.41
   CTP + proton + 1,2-diisopentadecanoyl-sn-glycerol 3-phosphate (13-methyl-tetradecanoyl, iso-C15) -> CDP-1,2-diisopentadecanoylglycerol (13-methyl-tetradecanoyl, iso-C15) + Diphosphate  (cytosol)
   Genes: WP_002799735.1 or CCO25_RS07845
   MetaNetX MNXR80504

45. isopentadecanoyl-CDPdiacylglycerolsn-glycerol-3-phosphate 3-phosphatidyltransferase (PGSAI15), EC 2.7.8.5
   CDP-1,2-diisopentadecanoylglycerol (13-methyl-tetradecanoyl, iso-C15) + Glycerol 3-phosphate -> CMP + proton + Phosphatidylglycerophosphate (13-methyltetradecanoyl, iso-C15)  (cytosol)
   Genes: pgsA [WP_002777068.1] or CCO25_RS04430
   MetaNetX MNXR28719

46. isopentadecanoyl-Phosphatidylglycerophosphate phosphohydrolase (PGPPI15), EC 3.1.3.27
   Water + Phosphatidylglycerophosphate (13-methyltetradecanoyl, iso-C15) -> Phosphatidylglycerol (13-methyltetradecanoyl, iso-C15) + hydrogenphosphate  (cytosol)
   Genes: WP_002793430.1 or CCO25_RS05285
   MetaNetX MNXR28725

47. isopentadecanoyl-CDPdiacylglycerol-serine O-phosphatidyltransferase (PSSAI15), EC 2.7.8.8
   CDP-1,2-diisopentadecanoylglycerol (13-methyl-tetradecanoyl, iso-C15) + L-serine -> CMP + proton + Phosphatidylserine (13-methyl-tetradecanoyl, iso-C15)  (cytosol)
   Genes: CCO25_RS08650 or pssA [WP_002777189.1]
   MetaNetX MNXR28686

48. isopentadecanoyl-phosphatidylserine decarboxylase (PSDI15), EC 4.1.1.65
   proton + Phosphatidylserine (13-methyl-tetradecanoyl, iso-C15) -> Carbon dioxide + Phosphatidylethanolamine (13-methyl-tetradecanoyl, iso-C15)  (cytosol)
   Genes: CCO25_RS00765 or FOC43_RS03415 [WP_002776781.1] or WP_002790132.1
   MetaNetX MNXR28692

49. isopentadecanoyl-glycerol-3-phosphate O-acyltransferase (G3PATI15), EC 2.3.1.15
   Glycerol 3-phosphate + proton + fa3coa,Iso-C15:0 CoA Isopentadecanoyl-CoA -> 1-isopentadecanoyl-sn-glycerol 3-phosphate (13-methyl-tetradecanoyl, iso-C15) + Coenzyme A  (cytosol)
   Genes: plsY [WP_002778250.1] or (CCO25_RS02355 and CCO25_RS08225)
   MetaNetX MNXR28665

50. isoheptadecanoyl-1-acylglycerol-3-phosphate O-acyltransferase (ACOAAGPATI17), EC 2.3.1.51
   1-isoheptadecanoyl-sn-glycerol 3-phosphate (15-methyl-hexadecanoyl, iso-C17) + fa11coa, Iso-C17:0 CoA Isoheptadecanoyl-CoA -> Coenzyme A + 1,2-diisoheptadecanoyl-sn-glycerol 3-phosphate (15-methyl-hexadecanoyl, iso-C17)  (cytosol)
   Genes: CCO25_RS06830 or WP_025431522.1
   MetaNetX MNXR28672

51. isoheptadecanoyl-phosphatidate cytidylyltransferase (DASYNI17), EC 2.7.7.41
   CTP + proton + 1,2-diisoheptadecanoyl-sn-glycerol 3-phosphate (15-methyl-hexadecanoyl, iso-C17) -> CDP-1,2-diisoheptadecanoylglycerol (15-methyl-hexadecanoyl, iso-C17) + Diphosphate  (cytosol)
   Genes: WP_002799735.1 or CCO25_RS07845
   MetaNetX MNXR80501

52. isoheptadecanoyl-CDPdiacylglycerolsn-glycerol-3-phosphate 3-phosphatidyltransferase (PGSAI17), EC 2.7.8.5
   CDP-1,2-diisoheptadecanoylglycerol (15-methyl-hexadecanoyl, iso-C17) + Glycerol 3-phosphate -> CMP + proton + Phosphatidylglycerophosphate (15-methyl-hexadecanoyl, iso-C17)  (cytosol)
   Genes: pgsA [WP_002777068.1] or CCO25_RS04430
   MetaNetX MNXR28716

53. isoheptadecanoyl-Phosphatidylglycerophosphate phosphohydrolase (PGPPI17), EC 3.1.3.27
   Water + Phosphatidylglycerophosphate (15-methyl-hexadecanoyl, iso-C17) -> Phosphatidylglycerol (15-methyl-hexadecanoyl, iso-C17) + hydrogenphosphate  (cytosol)
   Genes: WP_002793430.1 or CCO25_RS05285
   MetaNetX MNXR28722

54. isoheptadecanoyl-CDPdiacylglycerol-serine O-phosphatidyltransferase (PSSAI17), EC 2.7.8.8
   CDP-1,2-diisoheptadecanoylglycerol (15-methyl-hexadecanoyl, iso-C17) + L-serine -> CMP + proton + Phosphatidylserine (15-methyl-hexadecanoyl, iso-C17)  (cytosol)
   Genes: pssA [WP_002777189.1] or CCO25_RS08650
   MetaNetX MNXR28683

55. isoheptadecanoyl-phosphatidylserine decarboxylase (PSDI17), EC 4.1.1.65
   proton + Phosphatidylserine (15-methyl-hexadecanoyl, iso-C17) -> Carbon dioxide + Phosphatidylethanolamine (15-methyl-hexadecanoyl, iso-C17)  (cytosol)
   Genes: WP_002790132.1 or CCO25_RS00765 or FOC43_RS03415 [WP_002776781.1]
   MetaNetX MNXR28689

56. isoheptadecanoyl-glycerol-3-phosphate O-acyltransferase (G3PATI17), EC 2.3.1.15
   Glycerol 3-phosphate + fa11coa, Iso-C17:0 CoA Isoheptadecanoyl-CoA -> 1-isoheptadecanoyl-sn-glycerol 3-phosphate (15-methyl-hexadecanoyl, iso-C17) + Coenzyme A  (cytosol)
   Genes: plsY [WP_002778250.1] or (CCO25_RS02355 and CCO25_RS08225)
   MetaNetX MNXR28662

57. isohexadecanoyl-1-acylglycerol-3-phosphate O-acyltransferase (ACOAAGPATI16), EC 2.3.1.51
   1-isohexadecanoyl-sn-glycerol 3-phosphate (14-methyl-pentadecanoyl, iso-C16) + fa6coa,Iso-C16:0 CoA Isohexadecanoyl-CoA -> Coenzyme A + proton + 1,2-diisohexadecanoyl-sn-glycerol 3-phosphate (14-methyl-pentadecanoyl, iso-C16)  (cytosol)
   Genes: CCO25_RS06830 or WP_025431522.1
   MetaNetX MNXR28676

58. isohexadecanoyl-phosphatidate cytidylyltransferase (DASYNI16), EC 2.7.7.41
   CTP + proton + 1,2-diisohexadecanoyl-sn-glycerol 3-phosphate (14-methyl-pentadecanoyl, iso-C16) -> CDP-1,2-diisohexadecanoylglycerol (14-methyl-pentadecanoyl, iso-C16) + Diphosphate  (cytosol)
   Genes: WP_002799735.1 or CCO25_RS07845
   MetaNetX MNXR80506

59. isohexadecanoyl-CDPdiacylglycerolsn-glycerol-3-phosphate 3-phosphatidyltransferase (PGSAI16), EC 2.7.8.5
   CDP-1,2-diisohexadecanoylglycerol (14-methyl-pentadecanoyl, iso-C16) + Glycerol 3-phosphate -> CMP + proton + Phosphatidylglycerophosphate (14-methylpentadecanoyl, iso-C16)  (cytosol)
   Genes: pgsA [WP_002777068.1] or CCO25_RS04430
   MetaNetX MNXR28721

60. isohexadecanoyl-Phosphatidylglycerophosphate phosphohydrolase (PGPPI16), EC 3.1.3.27
   Water + Phosphatidylglycerophosphate (14-methylpentadecanoyl, iso-C16) -> Phosphatidylglycerol (14-methylpentadecanoyl, iso-C16) + hydrogenphosphate  (cytosol)
   Genes: CCO25_RS05285 or WP_002793430.1
   MetaNetX MNXR28727

61. isohexadecanoyl-CDPdiacylglycerol-serine O-phosphatidyltransferase (PSSAI16), EC 2.7.8.8
   CDP-1,2-diisohexadecanoylglycerol (14-methyl-pentadecanoyl, iso-C16) + L-serine -> CMP + proton + Phosphatidylserine (14-methyl-pentadecanoyl, iso-C16)  (cytosol)
   Genes: CCO25_RS08650 or pssA [WP_002777189.1]
   MetaNetX MNXR28688

62. isohexadecanoyl-phosphatidylserine decarboxylase (PSDI16), EC 4.1.1.65
   proton + Phosphatidylserine (14-methyl-pentadecanoyl, iso-C16) -> Carbon dioxide + Phosphatidylethanolamine (14-methyl-pentadecanoyl, iso-C16)  (cytosol)
   Genes: CCO25_RS00765 or FOC43_RS03415 [WP_002776781.1] or WP_002790132.1
   MetaNetX MNXR28694

63. isohexadecanoyl-glycerol-3-phosphate O-acyltransferase (G3PATI16), EC 2.3.1.15
   Glycerol 3-phosphate + proton + fa6coa,Iso-C16:0 CoA Isohexadecanoyl-CoA -> 1-isohexadecanoyl-sn-glycerol 3-phosphate (14-methyl-pentadecanoyl, iso-C16) + Coenzyme A  (cytosol)
   Genes: plsY [WP_002778250.1] or (CCO25_RS08225 and CCO25_RS02355)
   MetaNetX MNXR28667

64. anteisopentadecanoyl-1-acylglycerol-3-phosphate O-acyltransferase (ACOAAGPATAI15), EC 2.3.1.51
   1-anteisopentadecanoyl-sn-glycerol 3-phosphate (12-methyl-tetradecanoyl, anteiso-C15) + fa4coa,Anteiso-C15:0 CoA Anteisopentadecanoyl-CoA -> Coenzyme A + proton + 1,2-dianteisopentadecanoyl-sn-glycerol 3-phosphate (12-methyl-tetradecanoyl, anteiso-C15)  (cytosol)
   Genes: CCO25_RS06830 or WP_025431522.1
   MetaNetX MNXR28675

65. anteisopentadecanoyl-phosphatidate cytidylyltransferase (DASYNAI15), EC 2.7.7.41
   CTP + proton + 1,2-dianteisopentadecanoyl-sn-glycerol 3-phosphate (12-methyl-tetradecanoyl, anteiso-C15) -> CDP-1,2-dianteisopentadecanoylglycerol (12-methyl-tetradecanoyl, anteiso-C15) + Diphosphate  (cytosol)
   Genes: WP_002799735.1 or CCO25_RS07845
   MetaNetX MNXR80505

66. anteisopentadecanoyl-CDPdiacylglycerolsn-glycerol-3-phosphate 3-phosphatidyltransferase (PGSAAI15), EC 2.7.8.5
   CDP-1,2-dianteisopentadecanoylglycerol (12-methyl-tetradecanoyl, anteiso-C15) + Glycerol 3-phosphate -> CMP + proton + Phosphatidylglycerophosphate (12-methyl-tetradecanoyl, anteiso-C15)  (cytosol)
   Genes: pgsA [WP_002777068.1] or CCO25_RS04430
   MetaNetX MNXR28720

67. anteisopentadecanoyl-Phosphatidylglycerophosphate phosphohydrolase (PGPPAI15), EC 3.1.3.27
   Water + Phosphatidylglycerophosphate (12-methyl-tetradecanoyl, anteiso-C15) -> Phosphatidylglycerol (12-methyl-tetradecanoyl, anteiso-C15) + hydrogenphosphate  (cytosol)
   Genes: CCO25_RS05285 or WP_002793430.1
   MetaNetX MNXR28726

68. anteisopentadecanoyl-CDPdiacylglycerol-serine O-phosphatidyltransferase (PSSAAI15), EC 2.7.8.8
   CDP-1,2-dianteisopentadecanoylglycerol (12-methyl-tetradecanoyl, anteiso-C15) + L-serine -> CMP + proton + Phosphatidylserine (12-methyl-tetradecanoyl, anteiso-C15)  (cytosol)
   Genes: pssA [WP_002777189.1] or CCO25_RS08650
   MetaNetX MNXR28687